A KEGG organism pathway
Organism: Cutibacterium acnes hdn-1 (Prokaryotes > Bacteria > Actinomycetota > Cutibacterium)
Genes are placed on KEGG's reference pathway by orthology. The organism may not use every step.
Only part of this genome's gene assignments is listed here.

[Reaction sequence 1 (genes listed for only part of it)]
1. L-Aspartate => 4-Phospho-L-aspartate. ATP + L-Aspartate <=> ADP + 4-Phospho-L-aspartate (R00480, EC 2.7.2.4). Catalysed by aspartate kinase: TIA1EST1_10540.
2. 4-Phospho-L-aspartate => L-Aspartate 4-semialdehyde. L-Aspartate 4-semialdehyde + Orthophosphate + NADP+ <=> 4-Phospho-L-aspartate + NADPH + H+ (R02291, EC 1.2.1.11). Catalysed by aspartate-semialdehyde dehydrogenase: TIA1EST1_01595.
3. L-Aspartate 4-semialdehyde <=> L-Homoserine. L-Homoserine + NAD+ <=> L-Aspartate 4-semialdehyde + NADH + H+ (R01773, EC 1.1.1.3). Catalysed by homoserine dehydrogenase: TIA1EST1_06215. Alternatively: L-Homoserine + NADP+ <=> L-Aspartate 4-semialdehyde + NADPH + H+ (R01775, EC 1.1.1.3). Catalysed by homoserine dehydrogenase: TIA1EST1_06215.
4. L-Homoserine <=> O-Succinyl-L-homoserine. Reaction R01777.
5. O-Succinyl-L-homoserine => L-Cystathionine. Reaction R03260.
6. From the product of step 3: L-Homoserine => O-Phospho-L-homoserine. ATP + L-Homoserine <=> ADP + O-Phospho-L-homoserine (R01771, EC 2.7.1.39). Catalysed by homoserine kinase: TIA1EST1_06205.
7. O-Phospho-L-homoserine => L-Cystathionine. Reaction R13363.
8. L-Cystathionine => L-Homocysteine. Reaction R01286.
9. L-Homocysteine => L-Methionine. Reaction R00946 or R04405.

[Reaction sequence 2 (genes listed for only part of it)]
1. L-Methionine => S-Adenosyl-L-methionine. Orthophosphate + Diphosphate + S-Adenosyl-L-methionine <=> ATP + L-Methionine + H2O (R00177, EC 2.5.1.6). Catalysed by S-adenosylmethionine synthetase: TIA1EST1_05890.
2. S-Adenosyl-L-methionine => S-Adenosyl-L-homocysteine. Reaction R10404.
3. S-Adenosyl-L-homocysteine => S-Ribosyl-L-homocysteine. S-Adenosyl-L-homocysteine + H2O <=> S-Ribosyl-L-homocysteine + Adenine (R00194, EC 3.2.2.9). Catalysed by adenosylhomocysteine nucleosidase: TIA1EST1_05390.
4. S-Ribosyl-L-homocysteine => L-Homocysteine. S-Ribosyl-L-homocysteine <=> (S)-4,5-Dihydroxypentane-2,3-dione + L-Homocysteine (R01291, EC 4.4.1.21). Catalysed by S-ribosylhomocysteine lyase: TIA1EST1_02230.
5. L-Homocysteine => L-Cystathionine. Reaction R10305.
6. L-Cystathionine <=> L-Cysteine. Reaction R01001.

[Further reactions]
  5'-Methylthioadenosine => 5-Methylthio-D-ribose. 5'-Methylthioadenosine + H2O <=> Adenine + 5-Methylthio-D-ribose (R01401, EC 3.2.2.9). Catalysed by adenosylhomocysteine nucleosidase: TIA1EST1_05390.
  5'-Methylthioadenosine => S-Methyl-5-thio-D-ribose 1-phosphate. 5'-Methylthioadenosine + Orthophosphate <=> Adenine + S-Methyl-5-thio-D-ribose 1-phosphate (R01402, EC 2.4.2.28). Catalysed by purine-nucleoside/S-methyl-5'-thioadenosine phosphorylase / adenosine deaminase: TIA1EST1_03850.
  O-Acetyl-L-serine + Hydrogen sulfide => L-Cysteine. O-Acetyl-L-serine + Hydrogen sulfide <=> L-Cysteine + Acetate (R00897, EC 2.5.1.47). Catalysed by cysteine synthase: TIA1EST1_04735.
  2-Oxobutanoate <=> (S)-2-Aminobutanoate. (S)-2-Aminobutanoate + 2-Oxoglutarate <=> 2-Oxobutanoate + L-Glutamate (R10991, EC 2.6.1.42). Catalysed by branched-chain amino acid aminotransferase: TIA1EST1_06825.
  Mercaptopyruvate => 3-Mercaptolactate. 3-Mercaptolactate + NAD+ <=> Mercaptopyruvate + NADH + H+ (R03104, EC 1.1.1.27). Catalysed by L-lactate dehydrogenase: TIA1EST1_00060, TIA1EST1_04360, TIA1EST1_09625.
  L-Serine => Dehydroalanine. L-Serine <=> Dehydroalanine + H2O (R00590, EC 4.3.1.17). Catalysed by L-serine dehydratase: TIA1EST1_01960.
  O-Phospho-L-serine <=> 3-Phosphonooxypyruvate. O-Phospho-L-serine + 2-Oxoglutarate <=> 3-Phosphonooxypyruvate + L-Glutamate (R04173, EC 2.6.1.52). Catalysed by phosphoserine aminotransferase: TIA1EST1_02405.
  3-Phosphonooxypyruvate <=> 3-Phospho-D-glycerate. 3-Phospho-D-glycerate + NAD+ <=> 3-Phosphonooxypyruvate + NADH + H+ (R01513, EC 1.1.1.95). Catalysed by D-3-phosphoglycerate dehydrogenase / 2-oxoglutarate reductase: TIA1EST1_06295.
  O-Phospho-L-serine => L-Cysteine. O-Phospho-L-serine + Hydrogen sulfide <=> L-Cysteine + Orthophosphate (R07274, EC 2.5.1.47). Catalysed by cysteine synthase: TIA1EST1_04735.
  (2R)-3-Sulfolactate <=> 3-Sulfopyruvate. (2R)-3-Sulfolactate + NAD+ <=> 3-Sulfopyruvate + NADH + H+ (R07136, EC 1.1.1.37). Catalysed by malate dehydrogenase: TIA1EST1_08590.

Name of this pathway: Cysteine and methionine metabolism - Cutibacterium acnes hdn-1
KEGG pathway pacn00270
Class: Metabolism > Amino acid metabolism
